NAD Metabolism in an organism or community that the file does not name
Subsystem of carve_LBmedium_Btheta (inestm28/BioinformaticsDissertation2022), a genome-scale metabolic model of an organism or community that the file does not name. It holds 6 reactions and 5 genes.
The model file names no subsystems; reactions are grouped by the subsystem or pathway that their identifiers have in BiGG, VMH, KEGG or MetaCyc, so a group may be only a fragment of its pathway.

reaction | equation | compartment | EC | gene rule | PMID
DNADDP: Deamino-NAD+ nucleotidohydrolase | Deamino-NAD+ + H2O -> AMP + 2 H+ + Nicotinate D-ribonucleotide | cytosol | 3.6.1.22, 3.6.1.9 | WP_011107851.1 | -
NT5C: 5'-nucleotidase | H2O + Nicotinate D-ribonucleotide -> Nicotinate D-ribonucleoside + Phosphate | cytosol | 3.1.3.-, 3.1.3.5 | WP_008763633.1 | -
NADS2: Nicotinate-mononucleotide adenylyltransferase | ATP + Deamino-NAD+ + L-Glutamine + H2O -> AMP + L-Glutamate + H+ + NAD+ + Diphosphate | cytosol | 6.3.5.1 | WP_011107164.1 | -
NMNHYD: Nicotinamide ribonucleotide phosphohydrolase | H2O + NMN -> Phosphate + N Ribosylnicotinamide | cytosol | 3.1.3.-, 3.1.3.5 | WP_008763633.1 | -
PNP: Purine nucleoside phosphorylase | Phosphate + N Ribosylnicotinamide <-> H+ + Nicotinamide + Alpha-D-Ribose 1-phosphate | cytosol | 2.4.2.1 | WP_008761225.1 or WP_008764707.1 | -
NP1: Nucleotide phosphatase | H+ + Nicotinate + Alpha-D-Ribose 1-phosphate -> Nicotinate D-ribonucleoside + Phosphate | cytosol | 2.4.2.1 | WP_008761225.1 | -